Fatty acid biosynthesis in Anabaena sp. 90
Subsystem of Path2Models BMID000000142207, a genome-scale metabolic model of Anabaena sp. 90. It holds 44 reactions and 16 genes.
The model assigns no subsystems; reactions are grouped by the KEGG pathway of their KEGG reaction, so a group may be only a fragment of its pathway. Arrows are two-way because the pipeline did not curate directions.

1. R07765 (MNXR1839_i), EC 1.3.1.93
   H(+) + NADH(2-) + (2E)-Octadecenoyl-[acp] ⇌ Octadecanoyl-[acyl-carrier protein] + NAD(+)  (intracellular)
   Genes: ANA_C12172
   KEGG R07765

2. Acyl-[acyl-carrier-protein],hydrogen-donor:oxygen oxidoreductase (MNXR59480_i), EC 1.14.19.2
   Oleoyl-[acyl-carrier protein] + 2 H2O + an oxidized electron acceptor ⇌ Octadecanoyl-[acyl-carrier protein] + AH2 + dioxygen  (intracellular)
   Genes: ANA_C20202
   KEGG R03370

3. Hexadecanoyl-[acyl-carrier protein]:malonyl-CoA C-acyltransferase(decarboxylating, oxoacyl- and enoyl-reducing) (MNXR1835_i), EC 1.3.1.9, 2.3.1.86
   H(+) + NADH(2-) + trans-Hexadec-2-enoyl-[acp] ⇌ NAD(+) + palmitoyl-[acyl-carrier protein]  (intracellular)
   Genes: ANA_C12172
   KEGG R04969

4. R07762 (MNXR36453_i), EC 2.3.1.179, 2.3.1.199, 2.3.1.41
   CO(2) + 3-Oxostearoyl-[acp] + holo-[acyl-carrier protein] ⇌ carboxyacetyl-[acyl-carrier protein] + palmitoyl-[acyl-carrier protein]  (intracellular)
   Genes: ANA_C12422 or ANA_C13814
   KEGG R07762

5. Hexadecanoyl-[acyl-carrier protein:malonyl-CoA C-acyltransferase(decarboxylating, oxoacyl- and enoyl-reducing and thioester-hydrolysing) (MNXR1836_i), EC 1.3.1.10, 2.3.1.85
   H(+) + trans-Hexadec-2-enoyl-[acp] + NADPH ⇌ NADP(+) + palmitoyl-[acyl-carrier protein]  (intracellular)
   Genes: ANA_C12172
   KEGG R04970

6. R07763 (MNXR192_i), EC 1.1.1.100
   H(+) + 3-Oxostearoyl-[acp] + NADPH ⇌ 3-Hydroxyoctadecanoyl-[acp] + NADP(+)  (intracellular)
   Genes: ANA_C10145 or ANA_C11741 or ANA_C13059 or ANA_C20693
   KEGG R07763

7. R07764 (MNXR148_i), EC 4.2.1.134
   H2O + (2E)-Octadecenoyl-[acp] ⇌ 3-Hydroxyoctadecanoyl-[acp]  (intracellular)
   Genes: ANA_C20389
   KEGG R07764

8. (3R)-3-Hydroxypalmitoyl-[acyl-carrier-protein]:NADP+ oxidoreductase (MNXR190_i), EC 1.1.1.100, 2.3.1.85, 2.3.1.86
   H(+) + 3-oxopalmitoyl-[acyl-carrier protein] + NADPH ⇌ (3R)-3-Hydroxypalmitoyl-[acyl-carrier protein] + NADP(+)  (intracellular)
   Genes: ANA_C10145 or ANA_C11741 or ANA_C13059 or ANA_C20693
   KEGG R04543

9. (3R)-3-Hydroxypalmitoyl-[acyl-carrier-protein] hydro-lyase (MNXR146_i), EC 2.3.1.85, 2.3.1.86, 4.2.1.59, 4.2.1.61
   H2O + trans-Hexadec-2-enoyl-[acp] ⇌ (3R)-3-Hydroxypalmitoyl-[acyl-carrier protein]  (intracellular)
   Genes: ANA_C20389
   KEGG R04544

10. (3R)-3-Hydroxytetradecanoyl-[acyl-carrier-protein]:NADP+ oxidoreductase (MNXR188_i), EC 1.1.1.100, 2.3.1.85, 2.3.1.86
   H(+) + 3-Oxotetradecanoyl-[acp] + NADPH ⇌ (3R)-3-Hydroxytetradecanoyl-[acyl-carrier protein] + NADP(+)  (intracellular)
   Genes: ANA_C10145 or ANA_C11741 or ANA_C13059 or ANA_C20693
   KEGG R04566

11. (3R)-3-Hydroxypalmitoyl-[acyl-carrier-protein] hydro-lyase (MNXR144_i), EC 2.3.1.85, 2.3.1.86, 4.2.1.59, 4.2.1.61
   H2O + trans-Tetradec-2-enoyl-[acp] ⇌ (3R)-3-Hydroxytetradecanoyl-[acyl-carrier protein]  (intracellular)
   Genes: ANA_C20389
   KEGG R04568

12. (3R)-3-Hydroxydodecanoyl-[acyl-carrier-protein]:NADP+ oxidoreductase (MNXR186_i), EC 1.1.1.100, 2.3.1.85, 2.3.1.86
   H(+) + 3-Oxododecanoyl-[acp] + NADPH ⇌ (R)-3-Hydroxydodecanoyl-[acp] + NADP(+)  (intracellular)
   Genes: ANA_C10145 or ANA_C11741 or ANA_C13059 or ANA_C20693
   KEGG R04964

13. (3R)-3-Hydroxybutanoyl-[acyl-carrier-protein] hydro-lyase (MNXR142_i), EC 2.3.1.85, 2.3.1.86, 4.2.1.58, 4.2.1.59, 4.2.1.60, 4.2.1.61
   H2O + trans-Dodec-2-enoyl-[acp] ⇌ (R)-3-Hydroxydodecanoyl-[acp]  (intracellular)
   Genes: ANA_C20389
   KEGG R04965

14. (3R)-3-Hydroxydecanoyl-[acyl-carrier-protein]:NADP+ oxidoreductase (MNXR185_i), EC 1.1.1.100, 2.3.1.85, 2.3.1.86
   H(+) + 3-Oxodecanoyl-[acp] + NADPH ⇌ (3R)-3-Hydroxydecanoyl-[acyl-carrier protein] + NADP(+)  (intracellular)
   Genes: ANA_C10145 or ANA_C11741 or ANA_C13059 or ANA_C20693
   KEGG R04534

15. (3R)-3-Hydroxybutanoyl-[acyl-carrier-protein] hydro-lyase (MNXR141_i), EC 2.3.1.85, 2.3.1.86, 4.2.1.58, 4.2.1.59, 4.2.1.60, 4.2.1.61
   H2O + trans-Dec-2-enoyl-[acp] ⇌ (3R)-3-Hydroxydecanoyl-[acyl-carrier protein]  (intracellular)
   Genes: ANA_C20389
   KEGG R04535

16. (3R)-3-Hydroxyoctanoyl-[acyl-carrier-protein]:NADP+ oxidoreductase (MNXR196_i), EC 1.1.1.100, 2.3.1.85, 2.3.1.86
   H(+) + 3-Oxooctanoyl-[acp] + NADPH ⇌ (3R)-3-Hydroxyoctanoyl-[acyl-carrier protein] + NADP(+)  (intracellular)
   Genes: ANA_C10145 or ANA_C11741 or ANA_C13059 or ANA_C20693
   KEGG R04536

17. (3R)-3-Hydroxybutanoyl-[acyl-carrier-protein] hydro-lyase (MNXR152_i), EC 2.3.1.85, 2.3.1.86, 4.2.1.58, 4.2.1.59, 4.2.1.61
   H2O + trans-Oct-2-enoyl-[acp] ⇌ (3R)-3-Hydroxyoctanoyl-[acyl-carrier protein]  (intracellular)
   Genes: ANA_C20389
   KEGG R04537

18. (3R)-3-Hydroxyhexanoyl-[acyl-carrier-protein]:NADP+ oxidoreductase (MNXR195_i), EC 1.1.1.100, 2.3.1.85, 2.3.1.86
   H(+) + 3-Oxohexanoyl-[acp] + NADPH ⇌ (R)-3-Hydroxyhexanoyl-[acp] + NADP(+)  (intracellular)
   Genes: ANA_C10145 or ANA_C11741 or ANA_C13059 or ANA_C20693
   KEGG R04953

19. (3R)-3-Hydroxybutanoyl-[acyl-carrier-protein] hydro-lyase (MNXR151_i), EC 2.3.1.85, 2.3.1.86, 4.2.1.58, 4.2.1.59
   H2O + trans-Hex-2-enoyl-[acp] ⇌ (R)-3-Hydroxyhexanoyl-[acp]  (intracellular)
   Genes: ANA_C20389
   KEGG R04954

20. (3R)-3-Hydroxybutanoyl-[acyl-carrier protein]:NADP+ oxidoreductase (MNXR15709_i), EC 1.1.1.100, 2.3.1.85, 2.3.1.86
   H(+) + acetoacetyl-[acyl-carrier protein] + NADPH ⇌ NADP(+) + (3R)-3-Hydroxybutanoyl-[acyl-carrier protein]  (intracellular)
   Genes: ANA_C10145 or ANA_C11741 or ANA_C13059 or ANA_C20693
   KEGG R04533

21. (3R)-3-Hydroxybutanoyl-[acyl-carrier-protein] hydro-lyase (MNXR7646_i), EC 4.2.1.58, 4.2.1.59
   H2O + But-2-enoyl-[acyl-carrier protein] ⇌ (3R)-3-Hydroxybutanoyl-[acyl-carrier protein]  (intracellular)
   Genes: ANA_C20389
   KEGG R04428

22. Tetradecanoyl-[acyl-carrier protein]:malonyl-CoA C-acyltransferase(decarboxylating, oxoacyl- and enoyl-reducing and thioester-hydrolysing) (MNXR1832_i), EC 1.3.1.10, 2.3.1.85
   H(+) + trans-Tetradec-2-enoyl-[acp] + NADPH ⇌ NADP(+) + myristoyl-[acyl-carrier protein]  (intracellular)
   Genes: ANA_C12172
   KEGG R04967

23. Tetradecanoyl-[acyl-carrier protein]:malonyl-[acyl-carrier-protein] C-acyltransferase (decarboxylating) (MNXR36129_i), EC 2.3.1.179, 2.3.1.180, 2.3.1.41, 2.3.1.85, 2.3.1.86
   CO(2) + 3-oxopalmitoyl-[acyl-carrier protein] + holo-[acyl-carrier protein] ⇌ carboxyacetyl-[acyl-carrier protein] + myristoyl-[acyl-carrier protein]  (intracellular)
   Genes: ANA_C12422 or ANA_C13814
   KEGG R04968

24. Acyl-[acyl-carrier-protein]:malonyl-[acyl-carrier-protein] C-acyltransferase (decarboxylating) (MNXR36022_i), EC 2.3.1.179, 2.3.1.180, 2.3.1.41, 2.3.1.85, 2.3.1.86
   acetyl-[acyl-carrier protein] + carboxyacetyl-[acyl-carrier protein] ⇌ acetoacetyl-[acyl-carrier protein] + CO(2) + holo-[acyl-carrier protein]  (intracellular)
   Genes: ANA_C10326 or ANA_C12422 or ANA_C13814
   KEGG R04355

25. acetyl-CoA:[acyl-carrier-protein] S-acetyltransferase (MNXR35617_i), EC 2.3.1.179, 2.3.1.180, 2.3.1.38, 2.3.1.41, 2.3.1.85, 2.3.1.86
   CoA + acetyl-[acyl-carrier protein] ⇌ acetyl-CoA(4-) + holo-[acyl-carrier protein]  (intracellular)
   Genes: ANA_C10326
   KEGG R01624

26. dodecanoyl-[acyl-carrier-protein]:malonyl-[acyl-carrier-protein] C-acyltransferase (decarboxylating) (MNXR54913_i), EC 2.3.1.179, 2.3.1.180, 2.3.1.41, 2.3.1.85, 2.3.1.86
   CO(2) + 3-Oxotetradecanoyl-[acp] + holo-[acyl-carrier protein] ⇌ carboxyacetyl-[acyl-carrier protein] + a dodecanoyl-[acp]  (intracellular)
   Genes: ANA_C12422 or ANA_C13814
   KEGG R04726

27. Dodecanoyl-[acyl-carrier protein]:malonyl-CoA C-acyltransferase(decarboxylating, oxoacyl- and enoyl-reducing) (MNXR55308_i), EC 1.3.1.9, 2.3.1.86
   H(+) + NADH(2-) + trans-Dodec-2-enoyl-[acp] ⇌ a dodecanoyl-[acp] + NAD(+)  (intracellular)
   Genes: ANA_C12172
   KEGG R04724

28. Dodecanoyl-[acyl-carrier protein]: malonyl-CoA C-acyltransferase(decarboxylating, oxoacyl- and enoyl-reducing and thioester-hydrolysing) (MNXR55309_i), EC 1.3.1.10, 2.3.1.85
   H(+) + trans-Dodec-2-enoyl-[acp] + NADPH ⇌ NADP(+) + a dodecanoyl-[acp]  (intracellular)
   Genes: ANA_C12172
   KEGG R04725

29. Decanoyl-[acyl-carrier protein]:malonyl-CoA C-acyltransferase(decarboxylating, oxoacyl- and enoyl-reducing and thioester-hydrolysing) (MNXR1826_i), EC 1.3.1.10, 2.3.1.85
   H(+) + trans-Dec-2-enoyl-[acp] + NADPH ⇌ decanoyl-[acyl-carrier protein] + NADP(+)  (intracellular)
   Genes: ANA_C12172
   KEGG R04962

30. Decanoyl-[acyl-carrier protein]:malonyl-[acyl-carrier-protein] C-acyltransferase (decarboxylating) (MNXR36128_i), EC 2.3.1.179, 2.3.1.180, 2.3.1.41, 2.3.1.85, 2.3.1.86
   CO(2) + 3-Oxododecanoyl-[acp] + holo-[acyl-carrier protein] ⇌ decanoyl-[acyl-carrier protein] + carboxyacetyl-[acyl-carrier protein]  (intracellular)
   Genes: ANA_C12422 or ANA_C13814
   KEGG R04963

31. Decanoyl-[acyl-carrier protein]:malonyl-CoA C-acyltransferase(decarboxylating, oxoacyl- and enoyl-reducing) (MNXR1825_i), EC 1.3.1.9, 2.3.1.86
   H(+) + NADH(2-) + trans-Dec-2-enoyl-[acp] ⇌ decanoyl-[acyl-carrier protein] + NAD(+)  (intracellular)
   Genes: ANA_C12172
   KEGG R04961

32. Tetradecanoyl-[acyl-carrier protein]:malonyl-CoA C-acyltransferase(decarboxylating, oxoacyl- and enoyl-reducing) (MNXR1831_i), EC 1.3.1.9, 2.3.1.86
   H(+) + NADH(2-) + trans-Tetradec-2-enoyl-[acp] ⇌ myristoyl-[acyl-carrier protein] + NAD(+)  (intracellular)
   Genes: ANA_C12172
   KEGG R04966

33. Octanoyl-[acyl-carrier protein]:malonyl-CoA C-acyltransferase(decarboxylating, oxoacyl- and enoyl-reducing) (MNXR1847_i), EC 1.3.1.9, 2.3.1.86
   H(+) + NADH(2-) + trans-Oct-2-enoyl-[acp] ⇌ NAD(+) + octanoyl-[acyl-carrier protein]  (intracellular)
   Genes: ANA_C12172
   KEGG R04958

34. Hexanoyl-[acyl-carrier protein]:malonyl-CoA C-acyltransferase(decarboxylating, oxoacyl- and enoyl-reducing) (MNXR1845_i), EC 1.3.1.9, 2.3.1.86
   H(+) + NADH(2-) + trans-Hex-2-enoyl-[acp] ⇌ Hexanoyl-[acp] + NAD(+)  (intracellular)
   Genes: ANA_C12172
   KEGG R04955

35. hexanoyl-[acyl-carrier protein]:malonyl-[acyl-carrier-protein] C-acyltransferase (decarboxylating) (MNXR36126_i), EC 2.3.1.179, 2.3.1.180, 2.3.1.41, 2.3.1.85, 2.3.1.86
   CO(2) + 3-Oxooctanoyl-[acp] + holo-[acyl-carrier protein] ⇌ carboxyacetyl-[acyl-carrier protein] + Hexanoyl-[acp]  (intracellular)
   Genes: ANA_C12422 or ANA_C13814
   KEGG R04957

36. Hexanoyl-[acyl-carrier protein]:oxoacyl- and enoyl-reducing and thioester-hydrolysing) (MNXR1846_i), EC 1.3.1.10, 2.3.1.85
   H(+) + trans-Hex-2-enoyl-[acp] + NADPH ⇌ Hexanoyl-[acp] + NADP(+)  (intracellular)
   Genes: ANA_C12172
   KEGG R04956

37. Octanoyl-[acyl-carrier protein]:malonyl-CoA C-acyltransferase(decarboxylating, oxoacyl- and enoyl-reducing and thioester-hydrolysing) (MNXR1848_i), EC 1.3.1.10, 2.3.1.85
   H(+) + trans-Oct-2-enoyl-[acp] + NADPH ⇌ NADP(+) + octanoyl-[acyl-carrier protein]  (intracellular)
   Genes: ANA_C12172
   KEGG R04959

38. Butyryl-[acyl-carrier protein]:malonyl-CoA C-acyltransferase(decarboxylating, oxoacyl- and enoyl-reducing and thioester-hydrolysing) (MNXR1844_i), EC 1.3.1.10
   H(+) + But-2-enoyl-[acyl-carrier protein] + NADPH ⇌ Butyryl-[acp] + NADP(+)  (intracellular)
   Genes: ANA_C12172
   KEGG R04430

39. butyryl-[acyl-carrier protein]:malonyl-[acyl-carrier-protein] C-acyltransferase (decarboxylating) (MNXR36125_i), EC 2.3.1.179, 2.3.1.180, 2.3.1.41, 2.3.1.85, 2.3.1.86
   CO(2) + 3-Oxohexanoyl-[acp] + holo-[acyl-carrier protein] ⇌ carboxyacetyl-[acyl-carrier protein] + Butyryl-[acp]  (intracellular)
   Genes: ANA_C12422 or ANA_C13814
   KEGG R04952

40. Butyryl-[acyl-carrier protein]:malonyl-CoA C-acyltransferase(decarboxylating, oxoacyl- and enoyl-reducing) (MNXR1843_i), EC 1.3.1.9, 2.3.1.86
   H(+) + NADH(2-) + But-2-enoyl-[acyl-carrier protein] ⇌ Butyryl-[acp] + NAD(+)  (intracellular)
   Genes: ANA_C12172
   KEGG R04429

41. Octanoyl-[acyl-carrier protein]:malonyl-[acyl-carrier-protein] C-acyltransferase (decarboxylating) (MNXR36127_i), EC 2.3.1.179, 2.3.1.180, 2.3.1.41, 2.3.1.85, 2.3.1.86
   CO(2) + 3-Oxodecanoyl-[acp] + holo-[acyl-carrier protein] ⇌ carboxyacetyl-[acyl-carrier protein] + octanoyl-[acyl-carrier protein]  (intracellular)
   Genes: ANA_C12422 or ANA_C13814
   KEGG R04960

42. Malonyl-CoA:[acyl-carrier-protein] S-malonyltransferase (MNXR35619_i), EC 2.3.1.0, 2.3.1.39, 2.3.1.85, 2.3.1.86
   CoA + carboxyacetyl-[acyl-carrier protein] ⇌ malonyl-CoA(5-) + holo-[acyl-carrier protein]  (intracellular)
   Genes: ANA_C10327
   KEGG R01626

43. Acetyl-CoA:carbon-dioxide ligase (ADP-forming) (MNXR358_i), EC 6.4.1.2
   H(+) + malonyl-CoA(5-) + ADP + phosphate ⇌ acetyl-CoA(4-) + ATP + bicarbonate  (intracellular)
   Genes: ANA_C11208 or ANA_C11591 or ANA_C13622 or ANA_C20643
   KEGG R00742

44. Palmitate:CoA ligase (AMP-forming) (MNXR2003_i), EC 6.2.1.12, 6.2.1.3
   diphosphate(3-) + AMP + palmitoyl-CoA ⇌ palmitate + CoA + ATP  (intracellular)
   Genes: ANA_C20358
   KEGG R01280

Genes: ANA_C12172, ANA_C20389, ANA_C12422, ANA_C13814, ANA_C10145, ANA_C11741, ANA_C13059, ANA_C20693, ANA_C10326, ANA_C10327, ANA_C11208, ANA_C11591, ANA_C13622, ANA_C20643, ANA_C20202, ANA_C20358